Histidine metabolism in Dechlorosoma suillum PS
Subsystem of EMBL GEMs Dechlorosoma suillum PS, a genome-scale metabolic model of Dechlorosoma suillum PS. It holds 10 reactions and 11 genes.
The model file names no subsystems; reactions are grouped by the subsystem or pathway that their identifiers have in BiGG, VMH, KEGG or MetaCyc, so a group may be only a fragment of its pathway.

1. Phosphoribosylpyrophosphate synthetase, EC 2.7.6.1
   ATP + Alpha-D-Ribose 5-phosphate ⇌ AMP + H+ + 5-Phospho-alpha-D-ribose 1-diphosphate  (cytosol)
   Genes: WP_014236139.1

2. ATP phosphoribosyltransferase, EC 2.4.2.17
   ATP + 5-Phospho-alpha-D-ribose 1-diphosphate → Diphosphate + 1-(5-Phosphoribosyl)-ATP  (cytosol)
   Genes: WP_014236506.1

3. Phosphoribosyl-ATP pyrophosphatase, EC 3.6.1.31
   H2O + 1-(5-Phosphoribosyl)-ATP → H+ + Diphosphate + 1-(5-Phosphoribosyl)-AMP  (cytosol)
   Genes: WP_014236516.1

4. Phosphoribosyl-AMP cyclohydrolase, EC 3.5.4.19
   H2O + 1-(5-Phosphoribosyl)-AMP → 1-(5-Phosphoribosyl)-5-[(5-phosphoribosylamino)methylideneamino]imidazole-4-carboxamide  (cytosol)
   Genes: WP_014236515.1

5. 1-(5-phosphoribosyl)-5-[(5-phosphoribosylamino)methylideneamino)imidazole-4-carboxamide isomerase, EC 5.3.1.16
   1-(5-Phosphoribosyl)-5-[(5-phosphoribosylamino)methylideneamino]imidazole-4-carboxamide ⇌ 5-[(5-phospho-1-deoxyribulos-1-ylamino)methylideneamino]-1-(5-phosphoribosyl)imidazole-4-carboxamide  (cytosol)
   Genes: WP_014236513.1

6. Imidazole-glycerol-3-phosphate synthase, EC 4.1.3.-
   L-Glutamine + 5-[(5-phospho-1-deoxyribulos-1-ylamino)methylideneamino]-1-(5-phosphoribosyl)imidazole-4-carboxamide → 5-Amino-1-(5-Phospho-D-ribosyl)imidazole-4-carboxamide + D-erythro-1-(Imidazol-4-yl)glycerol 3-phosphate + L-Glutamate + H+  (cytosol)
   Genes: WP_014236512.1 and WP_014236514.1

7. Imidazoleglycerol-phosphate dehydratase, EC 4.2.1.19
   D-erythro-1-(Imidazol-4-yl)glycerol 3-phosphate → H2O + 3-(Imidazol-4-yl)-2-oxopropyl phosphate  (cytosol)
   Genes: WP_014236511.1

8. Histidinol-phosphate transaminase, EC 2.6.1.9
   L-Glutamate + 3-(Imidazol-4-yl)-2-oxopropyl phosphate → 2-Oxoglutarate + L-Histidinol phosphate  (cytosol)
   Genes: WP_043798910.1

9. Histidinol-phosphatase, EC 3.1.3.15
   H2O + L-Histidinol phosphate → L-Histidinol + Phosphate  (cytosol)
   Genes: WP_014236303.1

10. Histidinol dehydrogenase, EC 1.1.1.23
   H2O + L-Histidinol + 2 NAD+ → 3 H+ + L-Histidine + 2 NADH  (cytosol)
   Genes: WP_014236507.1